One subsystem of AGORA2 Streptococcus agalactiae GB00984, a genome-scale metabolic model of Streptococcus agalactiae GB00984, version 2.01: 7 reactions and 11 genes.

1. Aminobutyraldehyde Dehydrogenase, EC 1.2.1.-, 1.2.1.19, 1.2.1.3
   4-Aminobutanal + Water + Nicotinamide adenine dinucleotide -> 4-Aminobutanoate + 2 proton + Nicotinamide adenine dinucleotide - reduced  (cytosol)
   Genes: WP_000323650.1 or (WP_000542446.1 or SAG0375_RS121535)

2. 4-Aminobutyraldehyde:nad[c]+ oxidoreductase, EC 1.2.1.3
   4-Aminobutanal + Water + Nicotinamide adenine dinucleotide phosphate <-> 4-Aminobutanoate + 2 proton + Nicotinamide adenine dinucleotide phosphate - reduced  (cytosol)
   Genes: WP_000323650.1

3. beta-Alanyl-CoA cmmonia-lyase
   beta-Alanyl-CoA <-> proton + Ammonium + acryloyl-CoA(4-)  (cytosol)
   Genes: WP_000164582.1 or SAG0375_RS113370

4. beta-Alanyl-N(pai)-methyl-L-histidine hydrolase
   Anserine + Water <-> 3-Methylhistidine + beta-alanine  (cytosol)
   Genes: SAG0375_RS114615

5. N-(D-1-carboxyethyl)-beta-alanine:NAD+ oxidoreductase(beta-alanine-forming)
   beta-Alanopine + Water + Nicotinamide adenine dinucleotide <-> beta-alanine + proton + Nicotinamide adenine dinucleotide - reduced + Pyruvate  (cytosol)
   Genes: SAG0375_RS113060 or QOR44_RS06445 or WP_000358406.1

6. N-Acetyl-beta-alanine amidohydrolase
   Water + N-Acetyl-beta-alanine <-> Acetate + beta-alanine  (cytosol)
   Genes: nagA or SAG0375_RS118605

7. Beta-Aminopropion Aldehyde:NAD+ Oxidoreductase
   beta-Aminopropion aldehyde + Water + Nicotinamide adenine dinucleotide -> beta-alanine + 2 proton + Nicotinamide adenine dinucleotide - reduced  (cytosol)
   Genes: WP_000323650.1

Genes: WP_000323650.1, WP_000542446.1, SAG0375_RS121535, WP_000164582.1, SAG0375_RS113370, SAG0375_RS114615, SAG0375_RS113060, QOR44_RS06445, WP_000358406.1, nagA, SAG0375_RS118605

Subsystem: Beta-alanine metabolism